# One carbon pool by folate - Sulfolobus acidocaldarius N8
KEGG pathway sacn00670
Organism: Sulfolobus acidocaldarius N8 (Prokaryotes > Archaea > Thermoproteota > Sulfolobus)
Projected from a reference pathway through KEGG orthologs, so not all of it need apply to this organism.
Only part of this genome's gene assignments is listed here.
Class: Metabolism > Metabolism of cofactors and vitamins

Methionine degradation (module M00035, partly present)
1) L-Methionine => S-Adenosyl-L-methionine. Orthophosphate + Diphosphate + S-Adenosyl-L-methionine <=> ATP + L-Methionine + H2O (R00177, EC 2.5.1.6). Catalysed by S-adenosylmethionine synthetase: SacN8_03870.
2) S-Adenosyl-L-methionine => S-Adenosyl-L-homocysteine. S-Adenosyl-L-methionine + DNA cytosine <=> S-Adenosyl-L-homocysteine + 5-Methylcytosine in DNA (R04858, EC 2.1.1.37). Catalysed by DNA (cytosine-5)-methyltransferase 1: SacN8_03145.
3) S-Adenosyl-L-homocysteine => L-Homocysteine. S-Adenosyl-L-homocysteine + H2O <=> Adenosine + L-Homocysteine (R00192, EC 3.13.2.1). Catalysed by adenosylhomocysteinase: SacN8_03125.
4) L-Serine + L-Homocysteine => L-Cystathionine. Reaction R01290.

Further reactions
  Tetrahydrofolate <=> 5,10-Methylenetetrahydrofolate. 5,10-Methylenetetrahydrofolate + Glycine + H2O <=> Tetrahydrofolate + L-Serine (R00945, EC 2.1.2.1). Catalysed by glycine hydroxymethyltransferase: glyA (SacN8_06625).
  Betaine aldehyde => Betaine. Betaine aldehyde + NAD+ + H2O <=> Betaine + NADH + 2 H+ (R02565, EC 1.2.1.8). Catalysed by betaine-aldehyde dehydrogenase: SacN8_05345.
  Betaine aldehyde => Betaine. Betaine aldehyde + NADP+ + H2O <=> Betaine + NADPH + 2 H+ (R02566, EC 1.2.1.8). Catalysed by betaine-aldehyde dehydrogenase: SacN8_05345.
  Tetrahydrofolate <=> 5,10-Methylenetetrahydrofolate. [Protein]-S8-aminomethyldihydrolipoyllysine + Tetrahydrofolate <=> Dihydrolipoylprotein + 5,10-Methylenetetrahydrofolate + Ammonia (R04125, EC 2.1.2.10). Catalysed by glycine cleavage system T protein (aminomethyltransferase): gcvT (SacN8_06740).
  5,10-Methylenetetrahydrofolate <=> Tetrahydrofolate. 5,10-Methylenetetrahydrofolate + dUMP + NADPH + H+ <=> Tetrahydrofolate + dTMP + NADP+ (R06613, EC 2.1.1.148). Catalysed by thymidylate synthase (FAD): SacN8_11440.
  5,10-Methenyltetrahydrofolate => Folinic acid. Folinic acid <=> 5,10-Methenyltetrahydrofolate + H2O (R02300, EC 2.1.2.10). Catalysed by glycine cleavage system T protein (aminomethyltransferase): gcvT.
  Folinic acid => 5,10-Methenyltetrahydrofolate. ATP + Folinic acid + H+ <=> ADP + Orthophosphate + 5,10-Methenyltetrahydrofolate (R02301, EC 6.3.3.2). Catalysed by 5-formyltetrahydrofolate cyclo-ligase: SacN8_02195.

Other genes on the map
  SacN8_06735: glycine dehydrogenase subunit 1 [K00282; EC 1.4.4.2]
  SacN8_06730: glycine dehydrogenase subunit 2 [K00283; EC 1.4.4.2]
  SacN8_00645: dihydrolipoamide dehydrogenase [K00382; EC 1.8.1.4]
  SacN8_01660: dihydrolipoamide dehydrogenase [K00382; EC 1.8.1.4]
  SacN8_01710: glycine cleavage H-protein [K02437]
  SacN8_01715: glycine cleavage system protein H [K02437]
  SacN8_06745: glycine cleavage system protein H [K02437]

Modules complete in this genome
  Glycine cleavage system (M00621)
